Reactions with no subsystem in Staphylococcus massiliensis CCUG 55927
Subsystem of 1189613.3 (emmamglass/ProbioticsAndWomensHealth), a genome-scale metabolic model of Staphylococcus massiliensis CCUG 55927. It holds 85 reactions and 98 genes.
Identifiers like seqo:SE1039_21370 are KEGG genes, often of other species, which seem to stand in for this genome's matching genes.

reaction | equation | compartment | EC | gene rule | PMID
Histidinol dehydrogenase | H2O + 2 NAD + L-Histidinol <=> 2 NADH + 3 H+ + L-Histidine | cytosol | 1.1.1.23 | seqo:SE1039_21370 | -
Protein biosynthesis | 0.5 L-Alanine + 0.25 L-Arginine + 0.5 L-Asparagine + 0.5 L-Aspartate + 0.05 L-Cysteine + 0.25 L-Glutamine + 0.5 L-Glutamate + 0.5 Glycine + 0.05 L-Histidine + 0.5 L-Isoleucine + 0.5 L-Leucine + 0.5 L-Lysine + 0.25 L-Methionine + 0.5 L-Phenylalanine + 0.25 L-Proline + 0.5 L-Serine + 0.5 L-Threonine + 0.05 L-Tryptophan + 0.25 L-Tyrosine + 0.5 L-Valine + H2O + 20 ATP => Protein biosynthesis + 20 ADP + 20 Phosphate | cytosol | - | - | -
Biomass Reaction | 0.4 Protein biosynthesis + 0.15 RNA transcription + 0.05 DNA replication + 0.05 Lipid + 0.2 Cofactor Pool + 20 H2O + 20 ATP => Biomass + 20 ADP + 20 Phosphate | cytosol | - | - | -
Pled | 2 GTP <=> 2 PPi + cdiGMP + 2 H+ | cytosol | 2.7.7.65 | wsu:WS0344 or kst:KSMBR1_1896 or cbol:CGC65_22630 or mes:Meso_1348 or tjr:TherJR_1765 or pseg:D3H65_14115 or hmr:Hipma_0333 or azz:DEW08_10725 or gba:J421_2715 | -
N-Acetylmuramoyl-Ala amidohydrolase | N-Acetylmuramoyl-Ala + H2O <=> N-Acetyl-D-muramoate + L-Alanine | cytosol | 3.5.1.28 | bcy:Bcer98_3449 or drm:Dred_2798 or lbh:Lbuc_1998 or ocb:CV093_18635 or ttk:TST_0819 or smus:C7J88_09735 or ssd:SPSINT_1248 or scv:A4G25_01255 or tpz:Tph_c18470 | -
ATP:N-acetyl-D-glucosamine 1-phosphotransferase | N-Acetyl-beta-D-glucosamine + ATP <=> 2-acetamido-2-deoxy-1-O-phosphonato-alpha-D-glucopyranose + ADP + H+ | cytosol | 2.7.1.162 | pmz:HMPREF0659_A5818 or metg:HT051_00430 | -
dTDPglucose 4-epimerase | dTDPglucose <=> dTDP-galactose | cytosol | 5.1.3.2 | sagq:EP23_07950 or sca:SCA_1770 or nid:NPIRD3C_0021 | -
Acylphosphatase | H2O + 1,3-Bisphospho-D-glycerate => 3-Phosphoglycerate + Phosphate + H+ | cytosol | 3.6.1.7 | ser:SERP0974 | -
Atp:L-Selenomethione S-Adenosyltransferase | H2O + ATP + Selenomethionine <=> Se-Adenosylselenomethionine + Phosphate + PPi + H+ | cytosol | 2.5.1.6 | sha:SH1139 | -
ATP:adenylylsulfate 3'-phosphotransferase | ATP + Adenylylselenate <=> 3'-Phosphoadenylylselenate + ADP + H+ | cytosol | 2.7.1.25 | hhl:Halha_2370 or fer:FNB15_04195 or aoz:HUE56_19560 or pmob:HG718_01310 | -
[enzyme]-S-sulfanylcysteine:tRNA-uridine sulfurtransferase(ATP-hydrolysing) | tRNA uridine + C15812 + ATP <=> tRNA containing s2U + C15811 + PPi + AMP | cytosol | 2.8.1.4 | smus:C7J88_01915 | -
Udp Glucose Nad 6 Oxidoreductase | H2O + NAD + UDP-glucose => UDPglucuronate + NADH + 4 H+ | cytosol | - | slu:KE3_0790 | -
4-(phosphonooxy)threonine:NAD oxidoreductase | NAD + 4-(Phosphonooxy)-threonine => NADH + CO2 + 3-Amino-2-oxopropyl phosphate | cytosol | 1.1.1.262 | rhj:HZY79_12550 | -
2-Propyn-1-al:NAD+ oxidoreductase | 2-Propyn-1-al + H2O + NAD <=> Propynoate + NADH + 2 H+ | cytosol | 1.2.1.3 | scap:AYP1020_1309 or sld:T261_0279 or scoh:BZ166_08815 or sfq:C7J90_04995 | -
3alpha,7alpha-Dihydroxy-5beta-cholestan-26-al:NAD+ oxidoreductase | 3alpha,7alpha-Dihydroxy-5beta-cholestan-26-al + H2O + NAD <=> 3alpha,7alpha-Dihydroxy-5beta-cholestanate + NADH + 2 H+ | cytosol | 1.2.1.3 | scap:AYP1020_1309 or sld:T261_0279 or scoh:BZ166_08815 or sfq:C7J90_04995 | -
menaquinol:O2 oxidoreductase (H+-transporting) | 2 Menaquinol + O2 <=> 2 mql7 + 2 H2O | cytosol | 1.10.3.12 | sarl:SAP2_17650 or shu:SHYC_09025 or sfq:C7J90_07085 or scoh:BZ166_00570 | -
Hydrogen Sulfide Nadp Oxidoreductase | H2S + 3 H2O + NADP <=> Sulfite + NADPH + 5 H+ | cytosol | - | bmyc:DJ92_1849 | -
O3-Acetyl-L-serine acetate-lyase (adding hydrogen sulfide) | H2S2O3 + O-Acetyl-L-serine + trdrd <=> Acetate + H+ + Sulfite + L-Cysteine + trdox | cytosol | 2.5.1.47, 2.5.1.49 | smus:C7J88_07910 | -
O-Succinylhomoserine (Thiol)-Lyase | L-Cysteine + O-Succinyl-L-homoserine => Cystathionine + Succinate + H+ | cytosol | 2.5.1.48 | sha:SH2635 | -
Glycodeoxycholate amidohydrolase | Glycodeoxycholate + H2O <=> Deoxycholate + Glycine | cytosol | 3.5.1.24 | cbf:CLI_2250 | -
Taurodeoxycholate amidohydrolase | Taurodeoxycholate + H2O <=> Taurine + Deoxycholate | cytosol | 3.5.1.24 | cbf:CLI_2250 | -
CTP:tRNA cytidylyltransferase | tRNA with a 3' cytidine + CTP <=> tRNA with a 3' CC + PPi + H+ | cytosol | 2.7.7.72 | fsi:Flexsi_0861 or sdo:SD1155_09410 | -
ATP:tRNA adenylyltransferase | tRNA with a 3' CC + ATP <=> tRNA with a 3' CCA end + PPi + H+ | cytosol | 2.7.7.72 | fsi:Flexsi_0861 or sdo:SD1155_09410 | -
Monocarboxylic acid amide amidohydrolase | Monocarboxylic acid amide + H2O <=> NH3 + Carboxylic acid | cytosol | 3.5.1.4 | vei:Veis_0353 or lagg:B0E33_10030 | -
Dihydrolipoyllysine-Residue (2-Methylpropanoyl)Transferase, Isovaleryl-Coa Forming | S-(3-Methylbutanoyl)-dihydrolipoamide + CoA <=> Isovaleryl-CoA + Dihydrolipoamide | cytosol | 2.3.1.168 | sagq:EP23_03405 | -
Dihydrolipoyllysine-Residue (2-Methylpropanoyl)Transferase, 2-Methylbutanoyl-Coa Forming | CoA + S-(2-Methylbutanoyl)-dihydrolipoamide <=> Dihydrolipoamide + 2-Methylbutyryl-CoA | cytosol | 2.3.1.168 | sagq:EP23_03405 | -
Dihydrolipoamide Dehydrogenase | NAD + Dihydrolipoamide <=> NADH + H+ + Lipoamide | cytosol | 1.8.1.4 | sxo:SXYL_01337 or scoh:BZ166_00400 | -
3-Methyl-2-Oxobutanoate:Lipoamide Oxidoreductase(Decarboxylating And Acceptor-2-Methylpropanoylating) | Lipoamide + H+ + 3-Methyl-2-oxobutanoate => S-(2-Methylpropionyl)-dihydrolipoamide + CO2 | cytosol | 1.2.4.4 | stq:Spith_2022 or sxl:SXYLSMQ121_1275 or skl:C7J89_08295 | -
2-oxoisovalerate dehydrogenase, putative / 3-methyl-2-oxobutanoate dehydrogenase, putative / branched-chain alpha-keto acid dehydrogenase E1 alpha subunit, putative | 2-Oxo-3-methylvalerate + H+ + Lipoamide <=> S-(2-Methylbutanoyl)-dihydrolipoamide + CO2 | cytosol | 1.2.4.4 | stq:Spith_2022 or sxl:SXYLSMQ121_1275 or skl:C7J89_08295 | -
PYRUVATEDECARB-RXN | Pyruvate + H+ + Lipoamide => S-Acetyldihydrolipoamide + CO2 | cytosol | 1.2.4.1 | ssch:LH95_08240 or sfq:C7J90_07290 | -
Methanol Hydrogen Peroxide Oxidoreductase | H2O2 + Methanol => 2 H2O + Formaldehyde | cytosol | 1.11.1.21, 1.11.1.6, 1.11.1.7 | hda:BB347_06100 or rsa:RSal33209_0845 or schr:DWB92_01935 | -
(S)-2-Acetolactate pyruvate-lyase (carboxylating) | Pyruvate + 2-Hydroxyethyl-ThPP <=> (2S)-2-hydroxy-2-methyl-3-oxobutanoate + TPP | cytosol | 2.2.1.6 | skl:C7J89_05695 or sdo:SD1155_02750 or sarl:SAP2_08880 | -
(S)-2-Aceto-2-hydroxybutanoate pyruvate-lyase (carboxylating) | 2-Oxobutyrate + 2-Hydroxyethyl-ThPP <=> 2-Aceto-2-hydroxybutanoate + TPP | cytosol | 2.2.1.6 | skl:C7J89_05695 or sdo:SD1155_02750 or sarl:SAP2_08880 | -
2-Acetolactate pyruvate-lyase (carboxylating) | Pyruvate + 2-Hydroxyethyl-ThPP <=> TPP + ALCTT | cytosol | 2.2.1.6 | skl:C7J89_05695 or sdo:SD1155_02750 or sarl:SAP2_08880 | -
2-dehydro-L-idonate:NADP+ 5-oxidoreductase | 2-Dehydro-D-galactonate + NADP <=> 2,5-diketo-D-gluconate + NADPH + H+ | cytosol | 1.1.1.274 | sdx:C4B68_06245 | -
3'(2'),5'-BISPHOSPHATE-NUCLEOTIDASE-RXN | H2O + Adenosine 3-5-bisphosphate => Phosphate + AMP | cytosol | 3.1.3.7 | dat:HRM2_10850 or pri:PRIO_2916 or aae:aq_1630 or skl:C7J89_07410 or kst:KSMBR1_2007 | -
2-oxoglutarate synthase | CO2 + H+ + Succinyl-CoA + Reducedferredoxin <=> CoA + 2-Oxoglutarate + Oxidizedferredoxin | cytosol | 1.2.7.3 | skl:C7J89_09335 or scar:DWB96_07940 | -
Protein N6 Octanoyl Lysine Sulfur Sulfurtransferase | 2 S + Protein N6-(octanoyl)lysine + S-Adenosyl-L-methionine <=> 5'-Deoxyadenosine + L-Methionine + H+ + Protein N6-(lipoyl)lysine | cytosol | - | sfq:C7J90_06350 | -
UDP-glucose:ditrans,octacis-undecaprenyl-phosphate glucose phosphotransferase | (2Z,6Z,10Z,14Z,18Z,22Z,26Z,30Z,34E,38E)-3,7,11,15,19,23,27,31,35,39,43-undecamethyltetratetraconta-2,6,10,14,18,22,26,30,34,38,42-undecaen-1-yl phosphate + UDP-glucose <=> alpha-D-Glucopyranosyl-diphospho-ditrans,octacis-undecaprenol + UMP | cytosol | 2.7.8.31 | bbet:F8237_29140 or bfs:BF9343_2695 | -
precorrin-6Y C5,15-methyltransferase (decarboxylating) | Cobalt-precorrin 6B + 2 S-Adenosyl-L-methionine <=> Cobalt-precorrin 8 + CO2 + 2 S-Adenosyl-homocysteine + H+ | cytosol | 2.1.1.132 | sso:SSO2303 | -
tRNA-guanine:queuine tRNA-ribosyltransferase | Base Q + tRNA guanine <=> tRNA queuine + Guanine | cytosol | 2.4.2.29 | psf:PSE_3210 or swa:A284_05550 | -
Glucose 6-Phosphate Dehydrogenase (G6P-A) | NADP + 6-O-phosphonato-alpha-D-glucopyranose <=> NADPH + H+ + 6-phospho-D-glucono-1-5-lactone | cytosol | 1.1.1.49 | schr:DWB92_06555 | -
Malate Oxidase | O2 + L-Malate => H2O2 + Oxaloacetate | cytosol | 1.1.3.3 | scar:DWB96_13060 or ssp:SSP0156 | -
4-Carboxy-4-hydroxy-2-oxoadipate hydro-lyase | 4-Carboxy-4-hydroxy-2-oxoadipate <=> 4-Carboxy-2-oxo-3-hexenedioate + H2O | cytosol | 4.2.1.80 | ebw:BWG_0239 | -
1.3.1.10-RXN | Acyl-[acyl-carrier protein] + NADP <=> trans-2,3-Dehydroacyl-[acyl-carrier protein] + NADPH + H+ | cytosol | 1.3.1.10, 1.3.1.104, 1.3.1.39 | sdo:SD1155_07375 | -
acetyl-CoA:phosphinothricin N-acetyltransferase | L-2-Amino-4-(hydroxymethylphosphinyl)butanoate + Acetyl-CoA <=> N-Acetylphinothricin + CoA + H+ | cytosol | 2.3.1.183 | vct:JV59_32675 | -
N-acyl-L-homoserine-lactone lactonohydrolase | N-Acyl-L-homoserine lactone + H2O <=> N-Acyl-L-homoserine + H+ | cytosol | 3.1.1.81 | tav:G4V39_10870 | -
Fructokinase | ATP + D-Fructose <=> ADP + H+ + D-fructose-6-phosphate | cytosol | 2.7.1.1, 2.7.1.4 | lbn:LBUCD034_p0050 | -
R05617_c | 14 Farnesylfarnesylgeraniol + 37 1-4-Dihydroxy-2-naphthoate <=> 27 CO2 + 14 PPi + 135 H+ + 47 2dmmq7 | cytosol | - | ssif:AL483_06695 | -
Purine-Nucleoside:Phosphate Ribosyltransferase | Purine + Ribose 1-phosphate => Nebularine + Phosphate | cytosol | 2.4.2.1 | sau:SA1940 | -
Nicotinate Nucleotide Pyrophosphate Phosphoribosyltransferase Carboxylating | H+ + 5 PRPP + 3 Quinolinate => 13 CO + 6 PPi + 3 Nicotinate ribonucleotide | cytosol | - | ssif:AL483_02915 | -
Aconitate Hydratase, Glyoxysome | Citrate <=> Isocitrate | cytosol | 4.2.1.3 | ssch:LH95_06880 | -
CDP-Diacylglycerol pyrophostatase (n-C14:0) | CDP-1,2-ditetradecanoylglycerol + H2O <=> 1,2-ditetradecanoyl-sn-glycerol 3-phosphate + CMP + H+ | cytosol | 3.6.1.26 | - | -
1-tetradecanoyl-sn-glycerol 3-phosphate O-acyltransferase (n-C14:0) | 1-tetradecanoyl-sn-glycerol 3-phosphate + H+ + Myristoyl-ACP <=> 1,2-ditetradecanoyl-sn-glycerol 3-phosphate + ACP | cytosol | 2.3.1.51 | - | -
glycerol-3-phosphate acyltransferase (C14:0) | Glycerol-3-phosphate + Myristoyl-ACP <=> ACP + 1-tetradecanoyl-sn-glycerol 3-phosphate | cytosol | 2.3.1.15 | - | -
diacylglycerol kinase (n-C14:0) | ATP + 1,2-Diacyl-sn-glycerol ditetradecanoyl <=> ADP + 1,2-ditetradecanoyl-sn-glycerol 3-phosphate | cytosol | 2.7.1.107 | - | -
Cofactor Pool | 0.005 Mn2+ + 0.005 Mg + 0.005 Ca2+ + 0.005 K+ + 0.005 BIOT + 0.005 PAN + 0.005 Pyridoxol + 0.005 Folate + 0.005 Nicotinamide + 0.005 ABEE + 0.005 Riboflavin + 0.005 Thiamin + 0.005 Co2+ + 0.005 Na+ + 0.005 Fe2+ + 0.005 Cl- + 0.005 Acetyl-CoA + 0.0005 CoA + 0.0005 FAD + 0.005 NAD + 0.005 NADH + 0.005 NADP + 0.005 NADPH + 0.005 ATP + 0.005 ADP + 0.5 Phosphate + 0.005 PPi + 0.005 GTP + 0.005 GDP => Cofactor Pool | cytosol | - | - | -
5',5'''-P-1,P-4-tetraphosphate phosphorylase | ADP + GTP + H+ <=> H2O + Phosphate + AppppA | cytosol | - | - | -
DNA replication | dATP + 0.5 dCTP + TTP + 0.5 dGTP + 4 ATP + H2O => DNA replication + 4 ADP + 4 Phosphate + PPi | cytosol | - | - | -
myristoyl-UDP-glucosyltransferase (monoglucosyl) | 1,2-Diacyl-sn-glycerol ditetradecanoyl + UDP-glucose <=> Monoglucosyl-1,2 dimyristoylglycerol + UDP | cytosol | - | - | -
Lipid composition | 0.005 Diglucosyl-1,2 dimyristoylglycerol + 0.005 Phosphatidylglycerophosphate ditetradecanoyl + 0.005 Phosphatidylglycerophosphate dihexadecanoyl + 0.005 Phosphatidylglycerol dioctadecanoyl + 0.005 Diglucosyl-1,2 dipalmitoylglycerol + 0.005 Monoglucosyl-1,2 dipalmitoylglycerol + 0.005 Monoglucosyl-1,2 dimyristoylglycerol => Lipid | cytosol | - | - | -
myristoyl-UDP-glucosyltransferase (diglucosyl) | UDP-glucose + Monoglucosyl-1,2 dimyristoylglycerol <=> UDP + Diglucosyl-1,2 dimyristoylglycerol | cytosol | - | - | -
CDP-Diacylglycerol pyrophostatase (n-C16:0) | CDP-1,2-dihexadecanoylglycerol + H2O <=> CMP + H+ + 1,2-dihexadecanoyl-sn-glycerol 3-phosphate | cytosol | 3.6.1.26 | - | -
palmitoyl-1-acylglycerol-3-phosphate O-acyltransferase | 1-hexadecanoyl-sn-glycerol 3-phosphate + Palmitoyl-CoA <=> 1,2-dihexadecanoyl-sn-glycerol 3-phosphate + CoA | cytosol | 2.3.1.51 | - | -
diacylglycerol kinase (n-C16:0) | ATP + 1,2-Diacyl-sn-glycerol dihexadecanoyl <=> ADP + 1,2-dihexadecanoyl-sn-glycerol 3-phosphate | cytosol | 2.7.1.107 | - | -
RNA transcription | 0.5 CTP + 0.5 UTP + 2 ATP + 0.5 GTP + H2O => RNA transcription + 2 ADP + 2 Phosphate + PPi | cytosol | - | - | -
palmitoyl-UDP-glucosyltransferase (monoglucosyl) | 1,2-Diacyl-sn-glycerol dihexadecanoyl + UDP-glucose <=> UDP + Monoglucosyl-1,2 dipalmitoylglycerol | cytosol | - | - | -
palmitoyl-UDP-glucosyltransferase (diglucosyl) | Monoglucosyl-1,2 dipalmitoylglycerol + UDP-glucose <=> Diglucosyl-1,2 dipalmitoylglycerol + UDP | cytosol | - | - | -
Sodium Pump | H2O [extracellular] + ATP [cytosol] + 2 K+ [extracellular] + 3 Na+ [extracellular] <=> ADP [cytosol] + Phosphate [cytosol] + H+ [cytosol] + 2 K+ [cytosol] + 3 Na+ [cytosol] | several | 3.6.3.9, 7.2.2.l | - | -
L-Aspartate:ammonia ligase (ADP-forming) | ATP + NH3 + L-Aspartate => L-Asparagine + ADP + Phosphate + H+ | cytosol | 6.3.1.4 | - | -
rxn41598_c | 40 H2O + 40 ATP + N2 + 12 Reduced-ferredoxins <=> 40 ADP + 40 Phosphate + 2 NH3 + 26 H+ + 3 H2 + 12 Oxidized-ferredoxins | cytosol | 1.18.6.2 | - | -
rxn40643_c | 4 O2 + 2 L-Arginine + 4 H+ + 3 Reduced-flavodoxins <=> 4 H2O + 2 Citrulline + 2 NO + 3 Oxidized-flavodoxins | cytosol | 1.14.14.47 | - | -
Nitrite:(acceptor) oxidoreductase | Nitrite + 2 Cytochrome c3+ + H2O <=> 2 Cytochrome c2+ + Nitrate + 3 H+ | cytosol | 1.7.99.4 | sff:FOB90_05530 or sdp:NCTC12225_00474 or elp:P12B_c1661 or ssch:LH95_02245 | -
Cytochrome C Oxidase | O2 + 4 H+ + 4 Cytochrome c2+ <=> 2 H2O + 4 Cytochrome c3+ | cytosol | 1.7.2.1, 1.9.3.1 | dex:HWD60_17585 | -
biotin carboxylase | Holo-[carboxylase] + ATP + H2CO3 <=> Carboxybiotin-carboxyl-carrier protein + ADP + Phosphate + H+ | cytosol | 6.3.4.14 | smus:C7J88_01990 or sscz:RN70_06325 | -
Acetyl-Coa Carboxylase (Biotin-Dependent) | Acetyl-CoA + Carboxybiotin-carboxyl-carrier protein <=> Malonyl-CoA + Holo-[carboxylase] | cytosol | 6.4.1.2 | swa:A284_05295 or sca:SCA_1306 | -
B-Ketoacyl Synthetase (Octadecanoate) | 16 NADPH + Acetyl-CoA + 23 H+ + 8 Malonyl-CoA => 7 H2O + 16 NADP + 9 CoA + 8 CO2 + ocdca | cytosol | - | - | -
Lysophospholipase L1 (2-acylglycerophosphotidate, n-C18:0) (periplasm) | 1-octadecanoyl-sn-glycerol 3-phosphate + H2O <=> ocdca + H+ + Glycerol-3-phosphate | cytosol | 3.1.1.5 | - | -
Phosphatidylglycerol synthase (n-C16:0) | CDP-1,2-dihexadecanoylglycerol + Glycerol-3-phosphate <=> Phosphatidylglycerophosphate dihexadecanoyl + CMP | cytosol | 2.7.8.5 | - | -
Phosphatidylglycerol synthase (n-C14:0) | Glycerol-3-phosphate + CDP-1,2-ditetradecanoylglycerol <=> Phosphatidylglycerophosphate ditetradecanoyl + CMP | cytosol | 2.7.8.5 | - | -
Glycerol-3-Phosphate: Acyl-Coa Acyltransferase (16:0) | H+ + Glycerol-3-phosphate + Palmitoyl-CoA <=> CoA + 1-hexadecanoyl-sn-glycerol 3-phosphate | cytosol | 2.3.1.15 | - | -
Phospholipase A2 (phosphatidate, n-C18:0) (periplasm) | 1,2-dioctadecanoyl-sn-glycerol 3-phosphate + H2O <=> 2 H+ + ocdca + 1-octadecanoyl-sn-glycerol 3-phosphate | cytosol | 3.1.1.4 | - | -
B-Ketoacyl Synthetase (Palmitate, N-C16:0) | 14 NADPH + Acetyl-CoA + 20 H+ + 7 Malonyl-CoA => 6 H2O + 14 NADP + 8 CoA + 7 CO2 + Palmitate | cytosol | - | - | -
cardiolipin synthase (periplasmic, n-C18:0) | 2 Phosphatidylglycerol dioctadecanoyl <=> cardiolipin tetraoctadecanoyl + Glycerol | cytosol | - | - | -
cardiolipin hydrolase (periplasm, n-C18:0) | cardiolipin tetraoctadecanoyl + H2O <=> 1,2-dioctadecanoyl-sn-glycerol 3-phosphate + Phosphatidylglycerol dioctadecanoyl | cytosol | - | - | -

Genes: seqo:SE1039_21370, wsu:WS0344, kst:KSMBR1_1896, cbol:CGC65_22630, mes:Meso_1348, tjr:TherJR_1765, pseg:D3H65_14115, hmr:Hipma_0333, azz:DEW08_10725, gba:J421_2715, bcy:Bcer98_3449, drm:Dred_2798, lbh:Lbuc_1998, ocb:CV093_18635, ttk:TST_0819, smus:C7J88_09735, ssd:SPSINT_1248, scv:A4G25_01255, tpz:Tph_c18470, pmz:HMPREF0659_A5818, metg:HT051_00430, sagq:EP23_07950, sca:SCA_1770, nid:NPIRD3C_0021, ser:SERP0974, sha:SH1139, hhl:Halha_2370, fer:FNB15_04195, aoz:HUE56_19560, pmob:HG718_01310, smus:C7J88_01915, slu:KE3_0790, rhj:HZY79_12550, scap:AYP1020_1309, sld:T261_0279, scoh:BZ166_08815, sfq:C7J90_04995, stq:Spith_2022, sxl:SXYLSMQ121_1275, skl:C7J89_08295, sff:FOB90_05530, sdp:NCTC12225_00474, elp:P12B_c1661, ssch:LH95_02245, ssch:LH95_08240, sfq:C7J90_07290, sarl:SAP2_17650, shu:SHYC_09025, sfq:C7J90_07085, scoh:BZ166_00570, bmyc:DJ92_1849, dex:HWD60_17585, cbf:CLI_2250, fsi:Flexsi_0861, sdo:SD1155_09410, vei:Veis_0353, lagg:B0E33_10030, smus:C7J88_01990, sscz:RN70_06325, sagq:EP23_03405, hda:BB347_06100, rsa:RSal33209_0845, schr:DWB92_01935, skl:C7J89_05695, sdo:SD1155_02750, sarl:SAP2_08880, sdx:C4B68_06245, dat:HRM2_10850, pri:PRIO_2916, aae:aq_1630, skl:C7J89_07410, kst:KSMBR1_2007, skl:C7J89_09335, scar:DWB96_07940, sxo:SXYL_01337, scoh:BZ166_00400, sfq:C7J90_06350, bbet:F8237_29140, bfs:BF9343_2695, sso:SSO2303, sha:SH2635, psf:PSE_3210, swa:A284_05550, schr:DWB92_06555, scar:DWB96_13060, ssp:SSP0156, ebw:BWG_0239, smus:C7J88_07910, sdo:SD1155_07375, vct:JV59_32675, tav:G4V39_10870, lbn:LBUCD034_p0050, swa:A284_05295, sca:SCA_1306, ssif:AL483_06695, sau:SA1940, ssif:AL483_02915, ssch:LH95_06880